Metabolic pathways - Nematolebias whitei (Rio pearlfish) (part 5 of 14)
KEGG pathway nwh01100
Organism: Nematolebias whitei (Rio pearlfish) (Eukaryotes > Animals > Fishes > other Teleostei)
Derived from the reference map by orthology, which does not show that the pathway is active here.

Histidine degradation, histidine => N-formiminoglutamate => glutamate (module M00045, complete in this genome):
1. L-Histidine <=> Urocanate. L-Histidine <=> Urocanate + Ammonia (R01168, EC 4.3.1.3). Catalysed by histidine ammonia-lyase: hal (119415825).
2. Urocanate <=> 4-Imidazolone-5-propanoate. 4-Imidazolone-5-propanoate <=> Urocanate + H2O (R02914, EC 4.2.1.49). Catalysed by urocanate hydratase: uroc1 (119412537).
3. 4-Imidazolone-5-propanoate <=> N-Formimino-L-glutamate. 4-Imidazolone-5-propanoate + H2O <=> N-Formimino-L-glutamate (R02288, EC 3.5.2.7). Catalysed by imidazolonepropionase: amdhd1 (119428250).
4. N-Formimino-L-glutamate <=> N-Formyl-L-glutamate. Reaction R02286. No gene is listed for this step.
5. N-Formyl-L-glutamate <=> L-Glutamate. Reaction R00525. No gene is listed for this step.
- Alternative to steps 4-5: N-Formimino-L-glutamate <=> L-Glutamate. 5-Formiminotetrahydrofolate + L-Glutamate <=> Tetrahydrofolate + N-Formimino-L-glutamate (R02287, EC 2.1.2.5). Catalysed by glutamate formiminotransferase / formiminotetrahydrofolate cyclodeaminase: ftcd (119428939).

Glycine cleavage system (module M00621, complete in this genome):
1. Glycine + Lipoylprotein <=> [Protein]-S8-aminomethyldihydrolipoyllysine + CO2 (R03425, EC 1.4.4.2). Catalysed by glycine cleavage system P protein (glycine dehydrogenase): gldc (119413840).
2. [Protein]-S8-aminomethyldihydrolipoyllysine + Tetrahydrofolate <=> Dihydrolipoylprotein + 5,10-Methylenetetrahydrofolate + Ammonia (R04125, EC 2.1.2.10). Catalysed by glycine cleavage system T protein (aminomethyltransferase): amt (119417710).
3. Dihydrolipoylprotein <=> Lipoylprotein. Dihydrolipoylprotein + NAD+ <=> Lipoylprotein + NADH + H+ (R03815, EC 1.8.1.4). Catalysed by dihydrolipoyl dehydrogenase: dldh.
4. From the substrate of step 2: Glycine + Tetrahydrofolate <=> Ammonia + 5,10-Methylenetetrahydrofolate. Glycine + Tetrahydrofolate + NAD+ <=> 5,10-Methylenetetrahydrofolate + Ammonia + CO2 + NADH + H+ (R01221, EC 1.4.1.27). Catalysed by glycine cleavage system P protein (glycine dehydrogenase): gldc; dihydrolipoyl dehydrogenase: dldh; glycine cleavage system T protein (aminomethyltransferase): amt; glycine cleavage system H protein: 119415691, gcshb (119428107).

Sulfoglycolipids biosynthesis, ceramide/1-alkyl-2-acylglycerol => sulfatide/seminolipid (module M00067, complete in this genome):
1. N-Acylsphingosine <=> Galactosylceramide. UDP-alpha-D-galactose + N-Acylsphingosine <=> UDP + Galactosylceramide (R01500, EC 2.4.1.47). Catalysed by ceramide galactosyltransferase: ugt8 (119408100).
2. Galactosylceramide <=> Sulfatide. 3'-Phosphoadenylyl sulfate + Galactosylceramide <=> Adenosine 3',5'-bisphosphate + Sulfatide (R04017, EC 2.8.2.11). Catalysed by galactosylceramide sulfotransferase: gal3st1a (119412951), gal3st1b (119424453).
3. New starting compound: 1-Alkyl-2-acylglycerol <=> Galactosyl-1-alkyl-2-acylglycerol. 1-Alkyl-2-acylglycerol + UDP-alpha-D-galactose <=> Galactosyl-1-alkyl-2-acylglycerol + UDP (R10804, EC 2.4.1.47). Catalysed by ceramide galactosyltransferase: ugt8.
4. Galactosyl-1-alkyl-2-acylglycerol <=> Seminolipid. 3'-Phosphoadenylyl sulfate + Galactosyl-1-alkyl-2-acylglycerol <=> Adenosine 3',5'-bisphosphate + Seminolipid (R10805, EC 2.8.2.11). Catalysed by galactosylceramide sulfotransferase: gal3st1a, gal3st1b.

Fatty acid biosynthesis, initiation (module M00082, complete in this genome):
1. Acetyl-CoA <=> Malonyl-CoA. ATP + Acetyl-CoA + HCO3- <=> ADP + Orthophosphate + Malonyl-CoA (R00742, EC 6.4.1.2). Catalysed by acetyl-CoA carboxylase / biotin carboxylase 2: acacb (119413964); acetyl-CoA carboxylase / biotin carboxylase 1: acaca (119420641).
2. Malonyl-CoA <=> Malonyl-[acyl-carrier protein]. Malonyl-CoA + Acyl-carrier protein <=> CoA + Malonyl-[acyl-carrier protein] (R01626, EC 2.3.1.39, 2.3.1.85). Catalysed by [acyl-carrier-protein] S-malonyltransferase: mcat (119428393); fatty acid synthase, animal type: fasn.
3. From the substrate of step 1: Acetyl-CoA <=> Acetyl-[acyl-carrier protein]. Acetyl-CoA + Acyl-carrier protein <=> CoA + Acetyl-[acyl-carrier protein] (R01624, EC 2.3.1.85). Catalysed by fatty acid synthase, animal type: fasn.
4. Acetyl-[acyl-carrier protein] + Malonyl-[acyl-carrier protein] <=> Acetoacetyl-[acp]. Reaction R04355 (fasn, oxsm), as in step 1 of module M00083.

Triacylglycerol biosynthesis (module M00089, complete in this genome):
1. sn-Glycerol 3-phosphate <=> 1-Acyl-sn-glycerol 3-phosphate. sn-Glycerol 3-phosphate + Acyl-CoA <=> 1-Acyl-sn-glycerol 3-phosphate + CoA (R00851, EC 2.3.1.15). Catalysed by glycerol-3-phosphate O-acyltransferase 1/2: gpat2 (119413253), gpam (119424005); glycerol-3-phosphate O-acyltransferase 3/4: agpat9l (119413857), gpat4 (119414007), gpat3 (119425100).
2. 1-Acyl-sn-glycerol 3-phosphate <=> Phosphatidate. Phosphatidate + CoA <=> 1-Acyl-sn-glycerol 3-phosphate + Acyl-CoA (R02241, EC 2.3.1.51). Catalysed by lysophosphatidate acyltransferase: agpat2 (119424832); lysocardiolipin and lysophospholipid acyltransferase: lclat1 (119427002); lysophospholipid acyltransferase 1/2: mboat1 (119410350), mboat2b (119418667), mboat2a (119427574); lysophosphatidic acid acyltransferase / lysophosphatidylinositol acyltransferase: agpat4 (119417935), agpat3 (119419541); lysophosphatidiate acyltransferase: agpat5 (119411851).
3. Phosphatidate <=> 1,2-Diacyl-sn-glycerol. Phosphatidate + H2O <=> 1,2-Diacyl-sn-glycerol + Orthophosphate (R02239, EC 3.1.3.4). Catalysed by phospholipid phosphatase: plpp3 (119407478), 119407853, 119413278, 119414437, ppap2d (119421724), 119422771, plpp1a (119424843), plpp2a (119427765); phosphatidate phosphatase LPIN: 119412240, lpin2 (119415193), 119418519, 119423291, 119426599.
4. 1,2-Diacyl-sn-glycerol <=> Triacylglycerol. Triacylglycerol + CoA <=> 1,2-Diacyl-sn-glycerol + Acyl-CoA (R02251, EC 2.3.1.20). Catalysed by diacylglycerol O-acyltransferase 1: dgat1b (119409426), dgat1a (119425868); diacylglycerol O-acyltransferase 2: mogat3b (119420166), dgat2 (119420715).

UDP-GlcNAc biosynthesis, eukaryotes, Fru-6P => UDP-GlcNAc (module M00892, complete in this genome):
1. D-Fructose 6-phosphate <=> D-Glucosamine 6-phosphate. L-Glutamine + D-Fructose 6-phosphate <=> L-Glutamate + D-Glucosamine 6-phosphate (R00768, EC 2.6.1.16). Catalysed by glutamine---fructose-6-phosphate transaminase (isomerizing): gfpt2 (119409015), gfpt1 (119413471).
2. D-Glucosamine 6-phosphate <=> N-Acetyl-D-glucosamine 6-phosphate. Acetyl-CoA + D-Glucosamine 6-phosphate <=> CoA + N-Acetyl-D-glucosamine 6-phosphate (R02058, EC 2.3.1.4). Catalysed by glucosamine-phosphate N-acetyltransferase: gnpnat1 (119430097).
3. N-Acetyl-D-glucosamine 6-phosphate <=> N-Acetyl-alpha-D-glucosamine 1-phosphate (R08193, EC 5.4.2.3). Catalysed by phosphoacetylglucosamine mutase: pgm3 (119418135).
4. N-Acetyl-alpha-D-glucosamine 1-phosphate <=> UDP-N-acetyl-alpha-D-glucosamine. UTP + N-Acetyl-alpha-D-glucosamine 1-phosphate <=> Diphosphate + UDP-N-acetyl-alpha-D-glucosamine (R00416, EC 2.7.7.23). Catalysed by UDP-N-acetylglucosamine/UDP-N-acetylgalactosamine diphosphorylase: uap1 (119407991), uap1l1 (119424961).

Proline metabolism (module M00972, complete in this genome):
1. L-Ornithine <=> L-Glutamate 5-semialdehyde. L-Ornithine + 2-Oxoglutarate <=> L-Glutamate 5-semialdehyde + L-Glutamate (R00667, EC 2.6.1.13). Catalysed by ornithine--oxo-acid transaminase: oat (119423726).
2. L-Glutamate 5-semialdehyde <=> (S)-1-Pyrroline-5-carboxylate. L-Glutamate 5-semialdehyde <=> (S)-1-Pyrroline-5-carboxylate + H2O (R03314). Non-enzymatic.
3. (S)-1-Pyrroline-5-carboxylate <=> L-Proline. L-Proline + NAD+ <=> (S)-1-Pyrroline-5-carboxylate + NADH + H+ (R01248, EC 1.5.1.2). Catalysed by pyrroline-5-carboxylate reductase: pycr3 (119407649), pycr1a (119421662), pycr1b (119422824). Alternatively: L-Proline + NADP+ <=> (S)-1-Pyrroline-5-carboxylate + NADPH + H+ (R01251, EC 1.5.1.2). Catalysed by pyrroline-5-carboxylate reductase: pycr3, pycr1a, pycr1b.
4. L-Proline <=> (S)-1-Pyrroline-5-carboxylate. L-Proline + Quinone <=> (S)-1-Pyrroline-5-carboxylate + Hydroquinone (R01253, EC 1.5.5.2). Catalysed by proline dehydrogenase: prodhb (119413196), prodha (119424934).

GPI-anchor remodeling (module M00983, complete in this genome):
1. C22970 <=> C22971. C22970 + H2O <=> C22971 + Hexadecanoic acid (R13398, EC 3.-.-.-). Catalysed by GPI inositol-deacylase: pgap1 (119418971).
2. C22971 <=> C22963. C22971 + H2O <=> C22963 + Ethanolamine phosphate (R13399, EC 3.1.-.-). Catalysed by ethanolamine phosphate phosphodiesterase: mppe1 (119414756).
3. C22963 <=> C22964. C22963 + H2O <=> C22964 + Unsaturated fatty acid (R13394, EC 3.1.1.-). Catalysed by post-GPI attachment to proteins factor 3: pgap3 (119423611).
4. C22964 <=> C22965. C22964 + Stearoyl-CoA <=> C22965 + CoA (R13396, EC 2.3.1.-). Catalysed by post-GPI attachment to proteins factor 2: 119411333.

Serine biosynthesis, glycerate-3P => serine (module M00020, complete in this genome):
1. 3-Phospho-D-glycerate <=> 3-Phosphonooxypyruvate. 3-Phospho-D-glycerate + NAD+ <=> 3-Phosphonooxypyruvate + NADH + H+ (R01513, EC 1.1.1.95). Catalysed by D-3-phosphoglycerate dehydrogenase / 2-oxoglutarate reductase: phgdh (119419138).
2. 3-Phosphonooxypyruvate <=> O-Phospho-L-serine. O-Phospho-L-serine + 2-Oxoglutarate <=> 3-Phosphonooxypyruvate + L-Glutamate (R04173, EC 2.6.1.52). Catalysed by phosphoserine aminotransferase: psat1 (119413860).
3. O-Phospho-L-serine <=> L-Serine. O-Phospho-L-serine + H2O <=> L-Serine + Orthophosphate (R00582, EC 3.1.3.3). Catalysed by phosphoserine phosphatase: psph (119410598).

GABA (gamma-Aminobutyrate) shunt (module M00027, complete in this genome):
1. L-Glutamate <=> 4-Aminobutanoate. L-Glutamate <=> 4-Aminobutanoate + CO2 (R00261, EC 4.1.1.15). Catalysed by glutamate decarboxylase: gad3 (119414942), 119419604, gad2 (119426745).
2. 4-Aminobutanoate <=> Succinate semialdehyde. 4-Aminobutanoate + 2-Oxoglutarate <=> Succinate semialdehyde + L-Glutamate (R01648, EC 2.6.1.19). Catalysed by 4-aminobutyrate aminotransferase / (S)-3-amino-2-methylpropionate transaminase: abat (119421427).
3. Succinate semialdehyde <=> Succinate. Succinate semialdehyde + NAD+ + H2O <=> Succinate + NADH + H+ (R00713, EC 1.2.1.24). Catalysed by succinate-semialdehyde dehydrogenase: aldh5a1 (119409776).

C10-C20 isoprenoid biosynthesis, non-plant eukaryotes (module M00367, complete in this genome):
1. Dimethylallyl diphosphate + Isopentenyl diphosphate <=> Geranyl diphosphate. Dimethylallyl diphosphate + Isopentenyl diphosphate <=> Diphosphate + Geranyl diphosphate (R01658, EC 2.5.1.1). Catalysed by farnesyl diphosphate synthase: fdps (119410019); geranylgeranyl diphosphate synthase, type III: ggps1 (119411202).
2. Geranyl diphosphate + Isopentenyl diphosphate <=> trans,trans-Farnesyl diphosphate. Geranyl diphosphate + Isopentenyl diphosphate <=> Diphosphate + trans,trans-Farnesyl diphosphate (R02003, EC 2.5.1.10). Catalysed by farnesyl diphosphate synthase: fdps; geranylgeranyl diphosphate synthase, type III: ggps1.
3. trans,trans-Farnesyl diphosphate + Isopentenyl diphosphate <=> Geranylgeranyl diphosphate. trans,trans-Farnesyl diphosphate + Isopentenyl diphosphate <=> Diphosphate + Geranylgeranyl diphosphate (R02061, EC 2.5.1.29). Catalysed by geranylgeranyl diphosphate synthase, type III: ggps1.

Inositol phosphate metabolism, Ins(1,3,4)P3 => phytate (module M00132, complete in this genome):
1. 1D-myo-Inositol 1,3,4-trisphosphate <=> 1D-myo-Inositol 1,3,4,6-tetrakisphosphate. ATP + 1D-myo-Inositol 1,3,4-trisphosphate <=> ADP + 1D-myo-Inositol 1,3,4,6-tetrakisphosphate (R03429, EC 2.7.1.159). Catalysed by inositol-1,3,4-trisphosphate 5/6-kinase / inositol-tetrakisphosphate 1-kinase: itpk1b (119427549).
2. 1D-myo-Inositol 1,3,4,6-tetrakisphosphate <=> 1D-myo-Inositol 1,3,4,5,6-pentakisphosphate. ATP + 1D-myo-Inositol 1,3,4,6-tetrakisphosphate <=> ADP + 1D-myo-Inositol 1,3,4,5,6-pentakisphosphate (R03478, EC 2.7.1.140). Catalysed by inositol-polyphosphate multikinase: ipmkb (119424233).
3. 1D-myo-Inositol 1,3,4,5,6-pentakisphosphate <=> Phytic acid. Phytic acid + ADP <=> 1D-myo-Inositol 1,3,4,5,6-pentakisphosphate + ATP (R05202, EC 2.7.1.158). Catalysed by inositol-pentakisphosphate 2-kinase: ippk (119412691).

Glycosaminoglycan biosynthesis, chondroitin sulfate backbone (module M00058, complete in this genome):
1. (Gal)2 (GlcA)1 (Xyl)1 (Ser)1 <=> (Gal)2 (GalNAc)1 (GlcA)1 (Xyl)1 (Ser)1. UDP-N-acetyl-D-galactosamine + G00157 <=> UDP + G00158 (R05929, EC 2.4.1.174). Catalysed by chondroitin sulfate N-acetylgalactosaminyltransferase 1/2: 119413037, csgalnact2 (119417530), csgalnact1a (119424842).
2. (Gal)2 (GalNAc)1 (GlcA)1 (Xyl)1 (Ser)1 <=> (Gal)2 (GalNAc)1 (GlcA)2 (Xyl)1 (Ser)1. UDP-D-glucuronate + G00158 <=> UDP + G00159 (R05931, EC 2.4.1.226). Catalysed by chondroitin polymerizing factor: chpfa (119419056); chondroitin polymerizing factor 2: chpf2 (119426734); chondroitin sulfate synthase: chsy1 (119429643).
3. (Gal)2 (GalNAc)1 (GlcA)2 (Xyl)1 (Ser)1 <=> (Gal)2 (GalNAc)2 (GlcA)2 (Xyl)1 (Ser)1. UDP-N-acetyl-D-galactosamine + G00159 <=> UDP + G00160 (R05932, EC 2.4.1.175). Catalysed by chondroitin polymerizing factor: chpfa; chondroitin sulfate synthase: chsy1.

Glycosaminoglycan biosynthesis, heparan sulfate backbone (module M00059, complete in this genome):
1. (Gal)2 (GlcA)1 (Xyl)1 (Ser)1 <=> (Gal)2 (GlcA)1 (GlcNAc)1 (Xyl)1 (Ser)1. UDP-N-acetyl-D-glucosamine + G00157 <=> UDP + G00162 (R05930, EC 2.4.1.223). Catalysed by alpha-1,4-N-acetylglucosaminyltransferase EXTL2: extl2 (119415130); alpha-1,4-N-acetylglucosaminyltransferase EXTL3: extl3 (119418590).
2. (Gal)2 (GlcA)1 (GlcNAc)1 (Xyl)1 (Ser)1 <=> (Gal)2 (GlcA)2 (GlcNAc)1 (Xyl)1 (Ser)1. UDP-D-glucuronate + G00162 <=> UDP + G00163 (R05935, EC 2.4.1.225). Catalysed by glucuronyl/N-acetylglucosaminyl transferase EXT1: 119418618, 119425471, ext1c (119425560); glucuronyl/N-acetylglucosaminyl transferase EXT2: ext2 (119427822).
3. (Gal)2 (GlcA)2 (GlcNAc)1 (Xyl)1 (Ser)1 <=> (Gal)2 (GlcA)2 (GlcNAc)2 (Xyl)1 (Ser)1. UDP-N-acetyl-D-glucosamine + G00163 <=> UDP + G00164 (R05936, EC 2.4.1.224). Catalysed by alpha-1,4-N-acetylglucosaminyltransferase EXTL3: extl3.

Creatine pathway (module M00047, complete in this genome):
1. L-Arginine <=> Guanidinoacetate. L-Arginine + Glycine <=> L-Ornithine + Guanidinoacetate (R00565, EC 2.1.4.1). Catalysed by glycine amidinotransferase: gatm (119422919).
2. Guanidinoacetate <=> Creatine. S-Adenosyl-L-methionine + Guanidinoacetate <=> S-Adenosyl-L-homocysteine + Creatine (R01883, EC 2.1.1.2). Catalysed by guanidinoacetate N-methyltransferase: gamt (119407686).
3. Creatine <=> Phosphocreatine. ATP + Creatine <=> ADP + Phosphocreatine (R01881, EC 2.7.3.2). Catalysed by creatine kinase: 119413261, ckmt1 (119416088), 119418653, ckmt2a (119424470), ckba (119427441); creatine kinase M-type: ckmb (119410789), 119420722, zgc:172076 (119422660).
4. Phosphocreatine <=> Creatinine. Phosphocreatine <=> Creatinine + Orthophosphate (R07420). Non-enzymatic.

Proline biosynthesis, glutamate => proline (module M00015, complete in this genome):
1. L-Glutamate <=> L-Glutamyl 5-phosphate. ATP + L-Glutamate <=> ADP + L-Glutamyl 5-phosphate (R00239, EC 2.7.2.11). Catalysed by delta-1-pyrroline-5-carboxylate synthetase: 119411094, aldh18a1 (119423677).
2. L-Glutamyl 5-phosphate <=> L-Glutamate 5-semialdehyde. L-Glutamate 5-semialdehyde + Orthophosphate + NADP+ <=> L-Glutamyl 5-phosphate + NADPH + H+ (R03313, EC 1.2.1.41). Catalysed by delta-1-pyrroline-5-carboxylate synthetase: 119411094, aldh18a1.
3. L-Glutamate 5-semialdehyde <=> (S)-1-Pyrroline-5-carboxylate. L-Glutamate 5-semialdehyde <=> (S)-1-Pyrroline-5-carboxylate + H2O (R03314). Non-enzymatic.
4. (S)-1-Pyrroline-5-carboxylate <=> L-Proline. Reaction R01251 (pycr3, pycr1a, pycr1b), as in step 3 of module M00972.

Acylglycerol degradation (module M00098, complete in this genome):
1. Triacylglycerol <=> 1,2-Diacyl-sn-glycerol. Triacylglycerol + H2O <=> 1,2-Diacyl-sn-glycerol + Fatty acid (R02250, EC 3.1.1.3). Catalysed by bile salt-stimulated lipase: 119412975, cel.2 (119424943); patatin-like phospholipase domain-containing protein 3: pnpla3 (119428366); pancreatic lipase-related protein 1: 119420515; patatin-like phospholipase domain-containing protein 2: pnpla2 (119415787), 119416090, 119417263; hepatic triacylglycerol lipase: lipca (119428267); endothelial lipase: lipg (119413855).
2. 1,2-Diacyl-sn-glycerol <=> 1-Acylglycerol. 1,2-Diacyl-sn-glycerol + H2O <=> 1-Acylglycerol + Fatty acid (R02687, EC 3.1.1.3). Catalysed by bile salt-stimulated lipase: 119412975, cel.2; patatin-like phospholipase domain-containing protein 3: pnpla3; pancreatic lipase-related protein 1: 119420515; patatin-like phospholipase domain-containing protein 2: pnpla2, 119416090, 119417263; hepatic triacylglycerol lipase: lipca; endothelial lipase: lipg.
3. 1-Acylglycerol <=> Glycerol. 1-Acylglycerol + H2O <=> Glycerol + Fatty acid (R01351, EC 3.1.1.23). Catalysed by acylglycerol lipase: mgll (119417707); abhydrolase domain-containing protein 16A: abhd16a (119409334).

Propanoyl-CoA metabolism, propanoyl-CoA => succinyl-CoA (module M00741, complete in this genome):
1. Propanoyl-CoA <=> (S)-Methylmalonyl-CoA. ATP + Propanoyl-CoA + HCO3- <=> ADP + Orthophosphate + (S)-Methylmalonyl-CoA (R01859, EC 6.4.1.3). Catalysed by propionyl-CoA carboxylase alpha subunit: pcca (119420785); propionyl-CoA carboxylase beta subunit: pccb (119427614).
2. (S)-Methylmalonyl-CoA <=> (R)-Methylmalonyl-CoA. (R)-Methylmalonyl-CoA <=> (S)-Methylmalonyl-CoA (R02765, EC 5.1.99.1). Catalysed by methylmalonyl-CoA/ethylmalonyl-CoA epimerase: mcee (119422034).
3. (R)-Methylmalonyl-CoA <=> Succinyl-CoA (R00833, EC 5.4.99.2). Catalysed by methylmalonyl-CoA mutase: mmut (119418073).

UDP-Glc biosynthesis, Glc => UDP-Glc (module M00549, complete in this genome):
1. alpha-D-Glucose <=> alpha-D-Glucose 6-phosphate. Reaction R01786 (119414075, 119420390, 119422610, 119423193, 119425956, gck), as in step 1 of module M00001.
2. alpha-D-Glucose 6-phosphate <=> D-Glucose 1-phosphate. D-Glucose 1-phosphate <=> alpha-D-Glucose 6-phosphate (R00959, EC 5.4.2.2). Catalysed by phosphoglucomutase: pgm1 (119407709), 119414495; phosphoglucomutase / phosphopentomutase: pgm2 (119408123).
3. D-Glucose 1-phosphate <=> UDP-glucose. UTP + D-Glucose 1-phosphate <=> Diphosphate + UDP-glucose (R00289, EC 2.7.7.9). Catalysed by UTP--glucose-1-phosphate uridylyltransferase: ugp2b (119414092), 119422617.

Betaine biosynthesis, choline => betaine (module M00555, complete in this genome):
1. Choline <=> Betaine aldehyde. Choline + Acceptor <=> Betaine aldehyde + Reduced acceptor (R01025, EC 1.1.99.1). Catalysed by choline dehydrogenase: chdh (119417106).
2. Betaine aldehyde <=> Betaine. Betaine aldehyde + NAD+ + H2O <=> Betaine + NADH + 2 H+ (R02565, EC 1.2.1.8). Catalysed by aldehyde dehydrogenase family 7 member A1: aldh7a1. Alternatively: Betaine aldehyde + NADP+ + H2O <=> Betaine + NADPH + 2 H+ (R02566, EC 1.2.1.8). Catalysed by aldehyde dehydrogenase family 7 member A1: aldh7a1.

Glycosphingolipid biosynthesis, ganglio series, LacCer => GT3 (module M00069, complete in this genome):
1. Lactosylceramide <=> GM3. CMP-N-acetylneuraminate + Lactosylceramide <=> CMP + GM3 (R05937, EC 2.4.3.9). Catalysed by lactosylceramide alpha-2,3-sialyltransferase (sialyltransferase 9): st3gal5 (119408572).
2. GM3 <=> GD3. CMP-N-acetylneuraminate + GM3 <=> CMP + GD3 (R05940, EC 2.4.3.8). Catalysed by alpha-N-acetylneuraminate alpha-2,8-sialyltransferase (sialyltransferase 8A): st8sia1 (119428390).
3. GD3 <=> GT3. CMP-N-acetylneuraminate + GD3 <=> CMP + GT3 (R05947, EC 2.4.3.8). Catalysed by alpha-N-acetyl-neuraminate alpha-2,8-sialyltransferase (sialyltransferase 8E): 119429440; alpha-N-acetylneuraminate alpha-2,8-sialyltransferase (sialyltransferase 8A): st8sia1.

Phosphatidylcholine (PC) biosynthesis, choline => PC (module M00090, complete in this genome):
1. Choline <=> Choline phosphate. ATP + Choline <=> ADP + Choline phosphate (R01021, EC 2.7.1.32). Catalysed by choline/ethanolamine kinase: chka (119415509), chkb (119415670).
2. Choline phosphate <=> CDP-choline. CTP + Choline phosphate <=> Diphosphate + CDP-choline (R01890, EC 2.7.7.15). Catalysed by choline-phosphate cytidylyltransferase: pcyt1aa (119414641), pcyt1bb (119420059), 119429364, 119429365.
3. CDP-choline <=> Phosphatidylcholine. CDP-choline + 1,2-Diacyl-sn-glycerol <=> CMP + Phosphatidylcholine (R01321, EC 2.7.8.2). Catalysed by diacylglycerol cholinephosphotransferase: chpt1 (119428398); choline/ethanolamine phosphotransferase: cept1b (119412645).

Phosphatidylcholine (PC) biosynthesis, PE => PC (module M00091, complete in this genome):
1. Phosphatidylethanolamine <=> Phosphatidyl-N-methylethanolamine. S-Adenosyl-L-methionine + Phosphatidylethanolamine <=> S-Adenosyl-L-homocysteine + Phosphatidyl-N-methylethanolamine (R02056, EC 2.1.1.17). Catalysed by phosphatidylethanolamine/phosphatidyl-N-methylethanolamine N-methyltransferase: pemt (119424140).
2. Phosphatidyl-N-methylethanolamine <=> Phosphatidyl-N-dimethylethanolamine. S-Adenosyl-L-methionine + Phosphatidyl-N-methylethanolamine <=> S-Adenosyl-L-homocysteine + Phosphatidyl-N-dimethylethanolamine (R03424, EC 2.1.1.71). Catalysed by phosphatidylethanolamine/phosphatidyl-N-methylethanolamine N-methyltransferase: pemt.
3. Phosphatidyl-N-dimethylethanolamine <=> Phosphatidylcholine. S-Adenosyl-L-methionine + Phosphatidyl-N-dimethylethanolamine <=> S-Adenosyl-L-homocysteine + Phosphatidylcholine (R01320, EC 2.1.1.71). Catalysed by phosphatidylethanolamine/phosphatidyl-N-methylethanolamine N-methyltransferase: pemt.

Phosphatidylethanolamine (PE) biosynthesis, ethanolamine => PE (module M00092, complete in this genome):
1. Ethanolamine <=> Ethanolamine phosphate. ATP + Ethanolamine <=> ADP + Ethanolamine phosphate (R01468, EC 2.7.1.82). Catalysed by ethanolamine kinase: etnk2 (119411639), zgc:113516 (119415424), etnk1 (119428348); choline/ethanolamine kinase: chka, chkb.
2. Ethanolamine phosphate <=> CDP-ethanolamine. CTP + Ethanolamine phosphate <=> Diphosphate + CDP-ethanolamine (R02038, EC 2.7.7.14). Catalysed by ethanolamine-phosphate cytidylyltransferase: 119421659, pcyt2 (119422821).
3. CDP-ethanolamine <=> Phosphatidylethanolamine. CDP-ethanolamine + 1,2-Diacyl-sn-glycerol <=> CMP + Phosphatidylethanolamine (R02057, EC 2.7.8.1). Catalysed by ethanolaminephosphotransferase: selenoi (119418066); choline/ethanolamine phosphotransferase: cept1b.

Glycogen biosynthesis, glucose-1P => glycogen/starch (module M00854, complete in this genome):
1. D-Glucose 1-phosphate <=> UDP-glucose. Reaction R00289 (ugp2b, 119422617), as in step 3 of module M00549.
2. UDP-glucose <=> Amylose. UDP-glucose + Amylose <=> UDP + Amylose (R00292, EC 2.4.1.11). Catalysed by glycogen synthase: gys1 (119422208), gys2 (119428589); glycogenin: 119426708, 119427583, 119429183.
3. From the substrate of step 1: D-Glucose 1-phosphate <=> ADP-glucose. Reaction R00948. No gene is listed for this step.
4. ADP-glucose <=> Amylose. Reaction R02421. No gene is listed for this step.
5. Amylose <=> Starch (R02110, EC 2.4.1.18). Catalysed by 1,4-alpha-glucan branching enzyme: gbe1b (119410724).

Lipoic acid biosynthesis, animals and bacteria, octanoyl-ACP => dihydrolipoyl-H => dihydrolipoyl-E2 (module M00883, complete in this genome):
1. Octanoyl-[acp] <=> [Glycine cleavage system H]-N6-octanoyl-L-lysine. Octanoyl-[acp] + Glycine cleavage system H <=> [Glycine cleavage system H]-N6-octanoyl-L-lysine + Acyl-carrier protein (R12428, EC 2.3.1.181). Catalysed by lipoyl(octanoyl) transferase 2: lipt2 (119410780).
2. [Glycine cleavage system H]-N6-octanoyl-L-lysine <=> Dihydrolipoylprotein. [Glycine cleavage system H]-N6-octanoyl-L-lysine + [Fe-S] cluster scaffold protein carrying a [4Fe-4S]2+ cluster + 2 S-Adenosyl-L-methionine + 2 Reduced [2Fe-2S] ferredoxin + 8 H+ <=> Dihydrolipoylprotein + [Fe-S] cluster scaffold protein + 2 Hydrogen sulfide + 4 Fe2+ + 2 L-Methionine + 2 5'-Deoxyadenosine + 2 Oxidized [2Fe-2S] ferredoxin (R12424, EC 2.8.1.8). Catalysed by lipoyl synthase: lias (119430782).
3. Dihydrolipoylprotein <=> Enzyme N6-(dihydrolipoyl)lysine. Dihydrolipoylprotein + Lipoyl-carrier protein E2 <=> Glycine cleavage system H + Enzyme N6-(dihydrolipoyl)lysine (R12432, EC 2.3.1.204). Catalysed by lipoyltransferase 1: lipt1 (119428709).

Betaine metabolism, animals, betaine => glycine (module M00974, complete in this genome):
1. Betaine <=> N,N-Dimethylglycine. Betaine + L-Homocysteine <=> N,N-Dimethylglycine + L-Methionine (R02821, EC 2.1.1.5). Catalysed by betaine-homocysteine S-methyltransferase: 119413898.
2. N,N-Dimethylglycine <=> Sarcosine. N,N-Dimethylglycine + Tetrahydrofolate + Electron-transferring flavoprotein <=> Sarcosine + 5,10-Methylenetetrahydrofolate + Reduced electron-transferring flavoprotein (R01565, EC 1.5.8.4). Catalysed by dimethylglycine dehydrogenase: dmgdh (119424604).
3. Sarcosine <=> Glycine. Sarcosine + Tetrahydrofolate + Electron-transferring flavoprotein <=> Glycine + 5,10-Methylenetetrahydrofolate + Reduced electron-transferring flavoprotein (R00611, EC 1.5.8.3). Catalysed by sarcosine dehydrogenase: sardh (119424550).

GDP-Man biosynthesis, Man => GDP-Man (module M01015, complete in this genome):
1. D-Mannose <=> D-Mannose 6-phosphate. ATP + D-Mannose <=> ADP + D-Mannose 6-phosphate (R01326, EC 2.7.1.1). Catalysed by hexokinase: 119414075, 119420390, 119422610, 119423193, 119425956.
2. D-Mannose 6-phosphate <=> D-Mannose 1-phosphate (R01818, EC 5.4.2.8). Catalysed by phosphomannomutase: pmm1 (119422126), pmm2 (119422294).
3. D-Mannose 1-phosphate <=> GDP-mannose. GTP + D-Mannose 1-phosphate <=> Diphosphate + GDP-mannose (R00885, EC 2.7.7.13). Catalysed by mannose-1-phosphate guanylyltransferase: gmppb (119412021), gmppaa (119418828).

GABA biosynthesis, eukaryotes, putrescine => GABA (module M00135, complete in this genome):
1. Putrescine <=> N-Acetylputrescine. Reaction R01156. No gene is listed for this step.
2. N-Acetylputrescine <=> N4-Acetylaminobutanal. N-Acetylputrescine + H2O + Oxygen <=> N4-Acetylaminobutanal + Ammonia + Hydrogen peroxide (R04025, EC 1.4.3.4). Catalysed by monoamine oxidase: maoa (119419704), si:ch211-127i16.2 (119424349).
3. N4-Acetylaminobutanal <=> 4-Acetamidobutanoate. N4-Acetylaminobutanal + NAD+ + H2O <=> 4-Acetamidobutanoate + NADH + H+ (R05050, EC 1.2.1.3). Catalysed by aldehyde dehydrogenase (NAD+): 119409582, 119411031, aldh3a2b (119419963), aldh16a1 (119422063); aldehyde dehydrogenase family 9 member A1: aldh9a1b (119415014), 119430681; aldehyde dehydrogenase family 7 member A1: aldh7a1.
4. 4-Acetamidobutanoate <=> 4-Aminobutanoate. Reaction R01987. No gene is listed for this step.

Lactosylceramide biosynthesis (module M00066, complete in this genome):
1. N-Acylsphingosine <=> Glucosylceramide. UDP-glucose + N-Acylsphingosine <=> UDP + Glucosylceramide (R01497, EC 2.4.1.80). Catalysed by ceramide glucosyltransferase: ugcg (119424824).
2. Glucosylceramide <=> Lactosylceramide. Glucosylceramide + UDP-alpha-D-galactose <=> Lactosylceramide + UDP (R03354, EC 2.4.1.274). Catalysed by beta-1,4-galactosyltransferase 5: b4galt5 (119416890).

Glutathione biosynthesis, glutamate => glutathione (module M00118, complete in this genome):
1. L-Glutamate <=> gamma-L-Glutamyl-L-cysteine. ATP + L-Glutamate + L-Cysteine <=> ADP + Orthophosphate + gamma-L-Glutamyl-L-cysteine (R00894, EC 6.3.2.2). Catalysed by glutamate---cysteine ligase catalytic subunit: gclc (119418165); glutamate---cysteine ligase regulatory subunit: gclm (119430656).
2. gamma-L-Glutamyl-L-cysteine <=> Glutathione. ATP + gamma-L-Glutamyl-L-cysteine + Glycine <=> ADP + Orthophosphate + Glutathione (R00497, EC 6.3.2.3). Catalysed by glutathione synthase: gss (119417187), 119417335.

Cholecalciferol biosynthesis (module M00103, complete in this genome):
1. 7-Dehydrocholesterol <=> Vitamin D3. 7-Dehydrocholesterol + hn <=> Vitamin D3 (R03311). Non-enzymatic.
2. Vitamin D3 <=> Calcidiol. Calcidiol + [Oxidized NADPH---hemoprotein reductase] + H2O <=> Vitamin D3 + [Reduced NADPH---hemoprotein reductase] + Oxygen (R03611, EC 1.14.14.24). Catalysed by vitamin D 25-hydroxylase: cyp2r1 (119427863).
3. Calcidiol <=> Calcitriol. Calcidiol + 2 Reduced adrenal ferredoxin + 2 H+ + Oxygen <=> Calcitriol + Oxidized adrenal ferredoxin + H2O (R03610, EC 1.14.15.18). Catalysed by calcidiol 1-monooxygenase (25-hydroxyvitamin D3 1alpha-hydroxylase): cyp27b1 (119412594).

Sphingosine degradation (module M00100, complete in this genome):
1. Sphingosine <=> Sphingosine 1-phosphate. Sphingosine + ATP <=> Sphingosine 1-phosphate + ADP (R01926, EC 2.7.1.91). Catalysed by sphingosine kinase: sphk2 (119409722), 119422178, 119423195.
2. Sphingosine 1-phosphate <=> Ethanolamine phosphate. Sphingosine 1-phosphate <=> Ethanolamine phosphate + Hexadecenal (R06516, EC 4.1.2.27). Catalysed by sphinganine-1-phosphate aldolase: sgpl1 (119410902).

Glycosphingolipid biosynthesis, lacto-series, LacCer => Lc4Cer (module M00070, complete in this genome):
1. Lactosylceramide <=> Lc3Cer. UDP-N-acetyl-D-glucosamine + Lactosylceramide <=> UDP + Lc3Cer (R05971, EC 2.4.1.206). Catalysed by beta-1,3-N-acetylglucosaminyltransferase 5: b3gnt5b (119414521), 119430697.
2. Lc3Cer <=> Lc4Cer. UDP-D-galactose + Lc3Cer <=> UDP + Lc4Cer (R06006, EC 2.4.1.86). Catalysed by beta-1,3-galactosyltransferase 1: b3galt1b (119419124), 119428667; beta-1,3-galactosyltransferase 2: 119413565, 119413683, 119415026, 119422952, 119422953, 119430280, b3galt2 (119430508).

Chondroitin sulfate degradation (module M00077, complete in this genome):
1. (GalNAc)2 (GlcA)1 (S)2 <=> (GalNAc)2 (GlcA)1 (S)1. G12336 + H2O <=> G13043 + Sulfate (R07823, EC 3.1.6.12). Catalysed by arylsulfatase B: 119424603.
2. (GalNAc)2 (GlcA)1 (S)1 <=> DWA-2. G13043 + H2O <=> DWA-2 + N-Acetylgalactosamine (R07824, EC 3.2.1.35). Catalysed by hyaluronoglucosaminidase: hyal2a (119412378), hyal2b (119412470), hyal1 (119412768), hyal4 (119415862), hyal6 (119415864), spam1 (119415867), si:dkey-72l14.3 (119417696), hyal3 (119417703).

Glycogen degradation, glycogen => glucose-6P (module M00855, complete in this genome):
1. Starch <=> D-Glucose 1-phosphate. Starch + Orthophosphate <=> Amylose + D-Glucose 1-phosphate (R02111, EC 2.4.1.1). Catalysed by glycogen phosphorylase: 119408060, 119420589, 119420901, pygl (119427040); glycogen debranching enzyme: agla (119414865).
2. D-Glucose 1-phosphate <=> D-Glucose 6-phosphate (R08639, EC 5.4.2.2). Catalysed by phosphoglucomutase: pgm1, 119414495.

GDP-L-Fuc biosynthesis, GDP-Man => GDP-L-Fuc (module M01016, complete in this genome):
1. GDP-mannose <=> GDP-4-dehydro-6-deoxy-D-mannose. GDP-mannose <=> GDP-4-dehydro-6-deoxy-D-mannose + H2O (R00888, EC 4.2.1.47). Catalysed by GDPmannose 4,6-dehydratase: gmds (119430406).
